A KEGG organism pathway
Organism: Salmonella enterica subsp. enterica serovar Heidelberg B182 (Prokaryotes > Bacteria > Enterobacteria > Salmonella)
The steps and any description are KEGG's general ones. This genome's genes are matched to them by orthology.

## Genes
* SU5_02697: Colanic acid biosynthsis UDP-glucose lipid carrier transferase WcaJ [K03606; EC 2.7.8.31]
* SU5_02704: Colanic acid biosynthesis acetyltransferase WcaF [K03818; EC 2.3.1.-]
* SU5_02705: Colanic acid biosynthesis glycosyl transferase WcaE [K13683; EC 2.4.-.-]
* SU5_02707: Colanic acid biosynthesis glycosyl transferase WcaC [K13684; EC 2.4.-.-]
* SU5_02708: Colanic acid biosynthesis acetyltransferase WcaB [K03819; EC 2.3.1.-]
* SU5_02709: Colanic acid biosynthesis glycosyl transferase WcaA [K25875]
* SU5_02694: Colanic acid biosynthesis glycosyl transferase WcaL [K16703; EC 2.4.-.-]
* SU5_02695: Colanic acid biosysnthesis protein WcaK [K16710]
* SU5_034: Undecaprenyl-phosphate N-acetylglucosaminyl [K02851; EC 2.7.8.33, 2.7.8.35]
* SU5_045: UDP-N-acetyl-D-mannosaminuronic acid transferase [K02852; EC 2.4.1.180]
* SU5_043: 4-alpha-L-fucosyltransferase [K12582; EC 2.4.1.325]
* SU5_04176: Serine acetyltransferase [K00640; EC 2.3.1.30]

This pathway is Exopolysaccharide biosynthesis - Salmonella enterica subsp. enterica serovar Heidelberg B182.
KEGG pathway shb00543
Class: Metabolism > Glycan biosynthesis and metabolism
